# O-Antigen nucleotide sugar biosynthesis - Virgibacillus sp. MSP4-1
KEGG pathway vim00541
Organism: Virgibacillus sp. MSP4-1 (Prokaryotes > Bacteria > Bacilli > Virgibacillus)
Derived from the reference map by orthology, which does not show that the pathway is active here.
Class: Metabolism > Glycan biosynthesis and metabolism

[dTDP-L-Rha biosynthesis, Glc-1P => dTDP-L-Rha (module M00793, complete in this genome)]
(1) D-Glucose 1-phosphate => dTDP-glucose. dTTP + D-Glucose 1-phosphate <=> Diphosphate + dTDP-glucose (R02328, EC 2.7.7.24). Catalysed by glucose-1-phosphate thymidylyltransferase: rfbA (GWK91_11115).
(2) dTDP-glucose => dTDP-4-oxo-6-deoxy-D-glucose. dTDP-glucose <=> dTDP-4-oxo-6-deoxy-D-glucose + H2O (R06513, EC 4.2.1.46). Catalysed by dTDP-glucose 4,6-dehydratase: rfbB (GWK91_11100).
(3) dTDP-4-oxo-6-deoxy-D-glucose <=> dTDP-4-dehydro-beta-L-rhamnose (R06514, EC 5.1.3.13). Catalysed by dTDP-4-dehydrorhamnose 3,5-epimerase: rfbC (GWK91_11110).
(4) dTDP-4-dehydro-beta-L-rhamnose => dTDP-L-rhamnose. dTDP-L-rhamnose + NADP+ <=> dTDP-4-dehydro-beta-L-rhamnose + NADPH + H+ (R02777, EC 1.1.1.133). Catalysed by dTDP-4-dehydrorhamnose reductase: rfbD (GWK91_11105).

[UDP-L-FucNAc biosynthesis, UDP-GlcNAc => UDP-L-FucNAc (module M00923, complete in this genome)]
(1) UDP-N-acetyl-alpha-D-glucosamine => UDP-2-acetamido-2,6-dideoxy-beta-L-arabino-hexos-4-ulose. UDP-N-acetyl-alpha-D-glucosamine <=> UDP-2-acetamido-2,6-dideoxy-beta-L-arabino-hexos-4-ulose + H2O (R09697, EC 4.2.1.115). Catalysed by UDP-N-acetylglucosamine 4,6-dehydratase: GWK91_11150.
(2) UDP-2-acetamido-2,6-dideoxy-beta-L-arabino-hexos-4-ulose <=> UDP-2-acetamido-2,6-dideoxy-beta-L-lyxo-4-hexulose (R12553, EC 1.1.1.367). Catalysed by UDP-2-acetamido-2,6-beta-L-arabino-hexul-4-ose reductase: GWK91_11145.
(3) UDP-2-acetamido-2,6-dideoxy-beta-L-lyxo-4-hexulose => UDP-2-acetamido-2,6-dideoxy-beta-L-talose. UDP-2-acetamido-2,6-dideoxy-beta-L-lyxo-4-hexulose + NADPH + H+ <=> UDP-2-acetamido-2,6-dideoxy-beta-L-talose + NADP+ (R12552, EC 1.1.1.367). Catalysed by UDP-2-acetamido-2,6-beta-L-arabino-hexul-4-ose reductase: GWK91_11145.
(4) UDP-2-acetamido-2,6-dideoxy-beta-L-talose <=> UDP-N-acetyl-beta-L-fucosamine (R10676, EC 5.1.3.28). Catalysed by UDP-N-acetyl-L-fucosamine synthase: GWK91_11140.

[Further reactions]
  UDP-N-acetyl-alpha-D-glucosamine => UDP-2-acetamido-4-dehydro-2,6-dideoxyglucose. UDP-N-acetyl-alpha-D-glucosamine <=> UDP-2-acetamido-4-dehydro-2,6-dideoxyglucose + H2O (R10266, EC 4.2.1.135). Catalysed by UDP-N-acetylglucosamine 4,6-dehydratase: GWK91_11175.
  UDP-glucose => UDP-glucuronate. UDP-glucose + H2O + 2 NAD+ <=> UDP-glucuronate + 2 NADH + 2 H+ (R00286, EC 1.1.1.22). Catalysed by UDPglucose 6-dehydrogenase: GWK91_11255, GWK91_11415.
  D-glycero-beta-D-manno-Heptose 1,7-bisphosphate => D-glycero-beta-D-manno-Heptose 1-phosphate. D-glycero-beta-D-manno-Heptose 1,7-bisphosphate + H2O <=> D-glycero-beta-D-manno-Heptose 1-phosphate + Orthophosphate (R05647, EC 3.1.3.82). Catalysed by D-glycero-D-manno-heptose 1,7-bisphosphate phosphatase: GWK91_03265.
  D-glycero-alpha-D-manno-Heptose 1,7-bisphosphate => D-glycero-alpha-D-manno-Heptose 1-phosphate. D-glycero-alpha-D-manno-Heptose 1,7-bisphosphate + H2O <=> D-glycero-alpha-D-manno-Heptose 1-phosphate + Orthophosphate (R09771, EC 3.1.3.83). Catalysed by D-glycero-D-manno-heptose 1,7-bisphosphate phosphatase: GWK91_03265.
  UDP-N-acetyl-alpha-D-glucosamine <=> UDP-N-acetyl-D-mannosamine (R00420, EC 5.1.3.14). Catalysed by UDP-N-acetylglucosamine 2-epimerase (non-hydrolysing): GWK91_11635.
  D-Mannose 1-phosphate <=> GDP-mannose. GTP + D-Mannose 1-phosphate <=> Diphosphate + GDP-mannose (R00885, EC 2.7.7.13). Catalysed by mannose-1-phosphate guanylyltransferase: GWK91_11220.
  D-Glucose 1-phosphate <=> UDP-glucose. UTP + D-Glucose 1-phosphate <=> Diphosphate + UDP-glucose (R00289, EC 2.7.7.9). Catalysed by UTP--glucose-1-phosphate uridylyltransferase: galU (GWK91_11180), galU (GWK91_11260), galU (GWK91_11410).
  N-Acetyl-alpha-D-glucosamine 1-phosphate => UDP-N-acetyl-alpha-D-glucosamine. UTP + N-Acetyl-alpha-D-glucosamine 1-phosphate <=> Diphosphate + UDP-N-acetyl-alpha-D-glucosamine (R00416, EC 2.7.7.23). Catalysed by bifunctional UDP-N-acetylglucosamine pyrophosphorylase / glucosamine-1-phosphate N-acetyltransferase: glmU (GWK91_13440).

[Modules complete in this genome]
  dTDP-L-Rha biosynthesis, Glc-1P => dTDP-L-Rha (M00793)
  UDP-L-FucNAc biosynthesis, UDP-GlcNAc => UDP-L-FucNAc (M00923)
